Inorganic Ion Transport and Metabolism in an organism or community that the file does not name
Subsystem of bin14.mdl (vicru93/Community-scale-metabolic-modelling-in-AD), a genome-scale metabolic model of an organism or community that the file does not name. It holds 11 reactions and 35 genes.
The model file names no subsystems; reactions are grouped by the subsystem or pathway that their identifiers have in BiGG, VMH, KEGG or MetaCyc, so a group may be only a fragment of its pathway.

reaction | equation | compartment | EC | gene rule | PMID
rxn05145_c0: phosphate-transporting ATPase | H2O [cytosol] + ATP [cytosol] + Phosphate [extracellular space] -> ADP [cytosol] + 2 Phosphate [cytosol] + H+ [cytosol] | several | 7.3.2.1, 3.6.3.27 | (Caproiciproducens_faecalis.CDS.3309 and Caproiciproducens_faecalis.CDS.3309_mRNA and Caproiciproducens_faecalis.CDS.2991 and Caproiciproducens_faecalis.CDS.2991_mRNA and Caproiciproducens_faecalis.CDS.2992_mRNA and Caproiciproducens_faecalis.CDS.3310 and Caproiciproducens_faecalis.CDS.2992 and Caproiciproducens_faecalis.CDS.3310_mRNA) or (Caproiciproducens_faecalis.CDS.2396 and Caproiciproducens_faecalis.CDS.2801_mRNA and Caproiciproducens_faecalis.CDS.1609_mRNA and Caproiciproducens_faecalis.CDS.1609 and Caproiciproducens_faecalis.CDS.2396_mRNA and Caproiciproducens_faecalis.CDS.2801 and Caproiciproducens_faecalis.CDS.1782 and Caproiciproducens_faecalis.CDS.1782_mRNA) | -
rxn05528_c0: Copper-transporting ATPase | H2O [cytosol] + ATP [cytosol] + Cu2+ [cytosol] -> ADP [cytosol] + Phosphate [cytosol] + Cu2+ [extracellular space] + H+ [cytosol] | several | 3.6.3.4, 3.6.3.- | Caproiciproducens_faecalis.CDS.1508 and Caproiciproducens_faecalis.CDS.1359 and Caproiciproducens_faecalis.CDS.1528 and Caproiciproducens_faecalis.CDS.3247 and Caproiciproducens_faecalis.CDS.281 and Caproiciproducens_faecalis.CDS.779 and Caproiciproducens_faecalis.CDS.780 and Caproiciproducens_faecalis.CDS.2616 and Caproiciproducens_faecalis.CDS.2057 | -
rxn05312_c0: Inorganic phosphate transporter | Phosphate [cytosol] + H+ [cytosol] -> Phosphate [extracellular space] + H+ [extracellular space] | several | 2.A.20.-.- | Caproiciproducens_faecalis.CDS.2627 and Caproiciproducens_faecalis.CDS.2627_mRNA and Caproiciproducens_faecalis.CDS.1502_mRNA and Caproiciproducens_faecalis.CDS.1502 | -
rxn05616_c0: magnesium transport in/out via permease (no H+) | Mg [cytosol] <-> Mg [extracellular space] | several | 1.A.35.-.- | Caproiciproducens_faecalis.CDS.1606 and Caproiciproducens_faecalis.CDS.680 and Caproiciproducens_faecalis.CDS.1606_mRNA and Caproiciproducens_faecalis.CDS.680_mRNA | -
rxn08233_c0: Chloride/proton antiport | H+ [cytosol] + 2 Cl- [extracellular space] <-> H+ [extracellular space] + 2 Cl- [cytosol] | several | - | Caproiciproducens_faecalis.CDS.941_mRNA and Caproiciproducens_faecalis.CDS.941 | -
rxn08715_c0: Mercury (Hg+2) ABC transporter (periplasm) | H2O [cytosol] + ATP [cytosol] + Hg2+ [cytosol] -> ADP [cytosol] + Phosphate [cytosol] + H+ [cytosol] + Hg2+ [extracellular space] | several | - | Caproiciproducens_faecalis.CDS.1508 and Caproiciproducens_faecalis.CDS.1359 and Caproiciproducens_faecalis.CDS.1528 and Caproiciproducens_faecalis.CDS.3247 and Caproiciproducens_faecalis.CDS.281 and Caproiciproducens_faecalis.CDS.779 and Caproiciproducens_faecalis.CDS.780 and Caproiciproducens_faecalis.CDS.2616 and Caproiciproducens_faecalis.CDS.2057 | -
rxn05468_c0: O2 transport via diffusion | O2 [extracellular space] -> O2 [cytosol] | several | - | - | -
rxn08502_e0: enterobactin Fe(III) binding (spontaneous) | Enterobactin + fe3 <-> Fe-enterochlin | extracellular space | - | - | -
rxn09008_c0: nitric oxide transport via diffusion (extracellular to periplasm) | NO [cytosol] <-> NO [extracellular space] | several | - | - | -
rxn08966_c0: nitrious oxide transport via diffusion (extracellular to periplasm) | Nitrous oxide [cytosol] <-> Nitrous oxide [extracellular space] | several | - | - | -
rxn05514_c0: calcium transport in/out via proton antiporter | Ca2+ [extracellular space] + H+ [cytosol] -> Ca2+ [cytosol] + H+ [extracellular space] | several | 2.A.19.-.- | - | -

Genes: Caproiciproducens_faecalis.CDS.3309, Caproiciproducens_faecalis.CDS.3309_mRNA, Caproiciproducens_faecalis.CDS.2991, Caproiciproducens_faecalis.CDS.2991_mRNA, Caproiciproducens_faecalis.CDS.2992_mRNA, Caproiciproducens_faecalis.CDS.3310, Caproiciproducens_faecalis.CDS.2992, Caproiciproducens_faecalis.CDS.3310_mRNA, Caproiciproducens_faecalis.CDS.2396, Caproiciproducens_faecalis.CDS.2801_mRNA, Caproiciproducens_faecalis.CDS.1609_mRNA, Caproiciproducens_faecalis.CDS.1609, Caproiciproducens_faecalis.CDS.2396_mRNA, Caproiciproducens_faecalis.CDS.2801, Caproiciproducens_faecalis.CDS.1782, Caproiciproducens_faecalis.CDS.1782_mRNA, Caproiciproducens_faecalis.CDS.1508, Caproiciproducens_faecalis.CDS.1359, Caproiciproducens_faecalis.CDS.1528, Caproiciproducens_faecalis.CDS.3247, Caproiciproducens_faecalis.CDS.281, Caproiciproducens_faecalis.CDS.779, Caproiciproducens_faecalis.CDS.780, Caproiciproducens_faecalis.CDS.2616, Caproiciproducens_faecalis.CDS.2057, Caproiciproducens_faecalis.CDS.2627, Caproiciproducens_faecalis.CDS.2627_mRNA, Caproiciproducens_faecalis.CDS.1502_mRNA, Caproiciproducens_faecalis.CDS.1502, Caproiciproducens_faecalis.CDS.1606, Caproiciproducens_faecalis.CDS.680, Caproiciproducens_faecalis.CDS.1606_mRNA, Caproiciproducens_faecalis.CDS.680_mRNA, Caproiciproducens_faecalis.CDS.941_mRNA, Caproiciproducens_faecalis.CDS.941